L-phenylalanine biosynthesis III (cytosolic, plants) in Treponema bryantii NK4A124
Subsystem of Treponema_bryantii_NK4A124_[TrebryNK4A124_FD] (thh32/MiMiC2), a genome-scale metabolic model of Treponema bryantii NK4A124. It holds 4 reactions and 1 gene.

reaction | equation | compartment | EC | gene rule | PMID
rxn01270_c0: L-arogenate:2-oxoglutarate aminotransferase | Oxaloacetate + Pretyrosine <=> L-Aspartate + Prephenate | cytosol | 2.6.1.57 | scaffold00004_81710_80571 | -
rxn00493_c0: L-Phenylalanine:2-oxoglutarate aminotransferase | 2-Oxoglutarate + L-Phenylalanine <=> L-Glutamate + Phenylpyruvate | cytosol | 2.6.1.1, 2.6.1.57, 2.6.1.27 | scaffold00004_81710_80571 | -
rxn00527_c0: L-Tyrosine:2-oxoglutarate aminotransferase | 2-Oxoglutarate + L-Tyrosine <=> L-Glutamate + p-hydroxyphenylpyruvate | cytosol | 2.6.1.1 | scaffold00004_81710_80571 | -
rxn05108_c0: 2-keto-4-methylthiobutyrate transamination | L-Glutamate + 4-methylthio 2-oxobutyrate <=> 2-Oxoglutarate + L-Methionine | cytosol | 2.6.1.57 | scaffold00004_81710_80571 | -